Diaphorobacter-nitroreducens (paromita98/RECONSTRUCTION-OF-GENOME-SCALE-METABOLIC-MODEL): 4-amino-2-methyl-5-diphosphomethylpyrimidine biosynthesis II
Organism: Diaphorobacter nitroreducens
10 reactions and 3 genes.

- NADP + Pyridoxol ⇌ H+ + NADPH + Pyridoxal in the cytosol. Pyridoxine:NADP+ 4-oxidoreductase (EC 1.1.1.65), no gene assigned.
- ATP + Pyridoxal → H+ + ADP + Pyridoxal phosphate in the cytosol. ATP:pyridoxal 5'-phosphotransferase (EC 2.7.1.35), encoded by NZ_CP016278_1_959050_959859.
- NAD + Pyridoxine phosphate ⇌ H+ + NADH + Pyridoxal phosphate in the cytosol. pyridoxine 5'-phosphate oxidase (anaerboic (EC 1.4.3.5), encoded by NZ_CP016278_1_915679_915053.
- H2O + O2 + PM → H2O2 + NH3 + Pyridoxal in the cytosol. Pyridoxamine:oxygen oxidoreductase (deaminating) (EC 1.4.3.5), encoded by NZ_CP016278_1_915679_915053.
- O2 + Pyridoxol → H2O2 + Pyridoxal in the cytosol. Pyridoxine:oxygen oxidoreductase (deaminating) (EC 1.4.3.5), encoded by NZ_CP016278_1_2751346_2749763 or NZ_CP016278_1_915679_915053.
- ATP + Pyridoxol → H+ + ADP + Pyridoxine phosphate in the cytosol. ATP:pyridoxine 5'-phosphotransferase (EC 2.7.1.35), encoded by NZ_CP016278_1_959050_959859.
- O2 + Pyridoxine phosphate → H2O2 + Pyridoxal phosphate in the cytosol. Pyridoxine 5-phosphate:oxygen oxidoreductase (deaminating) (EC 1.4.3.5), encoded by NZ_CP016278_1_915679_915053.
- ATP + PM → H+ + ADP + Pyridoxamine phosphate in the cytosol. ATP:pyridoxal 5'-phosphotransferase (EC 2.7.1.35), encoded by NZ_CP016278_1_959050_959859.
- H2O + O2 + Pyridoxamine phosphate → H2O2 + NH3 + Pyridoxal phosphate in the cytosol. Pyridoxamine-5'-phosphate:oxygen oxidoreductase (deaminating) (EC 1.4.3.5), encoded by NZ_CP016278_1_915679_915053.
- H+ + ATP + 4-Amino-5-phosphomethyl-2-methylpyrimidine ⇌ ADP + 4-Amino-2-methyl-5-diphosphomethylpyrimidine in the cytosol. ATP:4-amino-2-methyl-5-phosphomethylpyrimidine phosphotransferase (EC 2.7.4.7), no gene assigned.

Genes: NZ_CP016278_1_959050_959859, NZ_CP016278_1_915679_915053, NZ_CP016278_1_2751346_2749763